One subsystem of 699037.5.PATRIC.KEGGprot.bhi (csbl/cdifficile_diet_interactions), a genome-scale metabolic model of an organism or community that the file does not name: 8 reactions and 16 genes.
The model file names no subsystems; reactions are grouped by the subsystem or pathway that their identifiers have in BiGG, VMH, KEGG or MetaCyc, so a group may be only a fragment of its pathway.
Identifiers like cdf:CD630_23240 are KEGG genes, often of other species, which seem to stand in for this genome's matching genes.

1. 2,3-cis-polyol(DPN) dehydrogenase (C3-5), EC 1.1.1.9
   Xylitol + NAD <=> D-Lyxulose + NADH + H+  (cytosol)
   Genes: cdf:CD630_23240 or cdc:CD196_2134 or cdf:CD630_04900 or cdf:CD630_23230

2. D-xylose aldose-ketose-isomerase, EC 5.3.1.5
   alpha-D-Xylose <=> D-Lyxulose  (cytosol)
   Genes: cdf:CD630_30640

3. Xylulokinase, EC 2.7.1.17
   ATP + D-Lyxulose <=> ADP + H+ + D-Xylulose5-phosphate  (cytosol)
   Genes: cdf:CD630_30650

4. L-ribulose-5-phosphate 4-epimerase, EC 5.1.3.4
   L-ribulose-5-phosphate <=> D-Xylulose5-phosphate  (cytosol)
   Genes: cdf:CD630_22780

5. GALU, EC 2.7.7.9
   UTP + Glucose-1-phosphate <=> UDP-glucose + PPi  (cytosol)
   Genes: cdf:CD630_34880 or cdc:CD196_2556

6. D-Altronate Hydro-Lyase (2-Dehydro-3-Deoxy-D-Gluconate-Forming), EC 4.2.1.7
   D-Altronate => 2-keto-3-deoxygluconate + H2O  (cytosol)
   Genes: cdf:CD630_30020 or cdf:CD630_30030 or cdf:CD630_28720 or cdf:CD630_28710

7. 2-Dehydro-3-Deoxy-D-Pentonate Glycolaldehyde-Lyase (Pyruvate-Forming), EC 4.1.2.28
   2-Dehydro-3-deoxy-D-xylonate <=> Pyruvate + Glycolaldehyde  (cytosol)
   Genes: lrs:PX52LOC_00995 or cdf:CD630_30000

8. 2,5-dioxopentanoate:NADP+ 5-oxidoreductase, EC 1.2.1.26, 1.2.1.3
   2,5-Dioxopentanoate + H2O + NADP <=> NADPH + 2-Oxoglutarate + 2 H+  (cytosol)
   Genes: cdc:CD196_2070

Genes: cdf:CD630_23240, cdc:CD196_2134, cdf:CD630_04900, cdf:CD630_23230, cdf:CD630_34880, cdc:CD196_2556, cdf:CD630_30020, cdf:CD630_30030, cdf:CD630_28720, cdf:CD630_28710, lrs:PX52LOC_00995, cdf:CD630_30000, cdf:CD630_22780, cdf:CD630_30640, cdf:CD630_30650, cdc:CD196_2070

Subsystem: Pentose and glucuronate interconversions